C_scindens_ATCC35704 (cumbof/muODE): 4-nitrophenol degradation II
Organism: an organism or community that the file does not name
3 reactions and 1 gene.

reaction | equation | compartment | EC | gene rule | PMID
3-oxoadipate:NAD+ oxidoreductase | H+ + NADH + Maleylacetate → NAD + 3-Oxoadipate | cytosol | 1.3.1.32 | CP036170_1_2215 | -
3-oxoadipate:NADP+ oxidoreductase | H+ + NADPH + Maleylacetate → NADP + 3-Oxoadipate | cytosol | 1.3.1.32 | CP036170_1_2215 | -
maleylacetate reductase | H+ + NADH + 5-Methylmaleylacetate → NAD + 2-Methyl-3-oxoadipate | cytosol | 1.3.1.32 | CP036170_1_2215 | -